Pathway: Sulfur cycle - Pseudoduganella plicata
KEGG pathway mpli01320
Organism: Pseudoduganella plicata (Prokaryotes > Bacteria > Betaproteobacteria > Pseudoduganella)
Projected from a reference pathway through KEGG orthologs, so not all of it need apply to this organism.
Class: Pathway map

Assimilatory sulfate reduction, sulfate => H2S (module M00176, partly present)
Step 1: Sulfate => Adenylyl sulfate. ATP + Sulfate <=> Diphosphate + Adenylyl sulfate (R00529, EC 2.7.7.4). Catalysed by sulfate adenylyltransferase subunit 1: E1742_23755; sulfate adenylyltransferase subunit 2: cysD (E1742_23760).
Step 2: Adenylyl sulfate => 3'-Phosphoadenylyl sulfate. Reaction R00509. No gene is listed for this step.
Step 3: 3'-Phosphoadenylyl sulfate => Sulfite. Thioredoxin + 3'-Phosphoadenylyl sulfate <=> Thioredoxin disulfide + Sulfite + Adenosine 3',5'-bisphosphate (R02021, EC 1.8.4.8). Catalysed by phosphoadenosine phosphosulfate reductase: E1742_23765.
Step 4: Sulfite => Hydrogen sulfide. Hydrogen sulfide + 3 NADP+ + 3 H2O <=> Sulfite + 3 NADPH + 3 H+ (R00858, EC 1.8.1.2). Catalysed by sulfite reductase (NADPH) flavoprotein alpha-component: E1742_08995; sulfite reductase (NADPH) hemoprotein beta-component: E1742_23775.

Further reactions
* Thiosulfate => Sulfate. Thiosulfate + 5 H2O + 8 Ferricytochrome c <=> 2 Sulfate + 8 Ferrocytochrome c + 10 H+ (R10151). Catalysed by L-cysteine S-thiosulfotransferase: soxA (E1742_17450); L-cysteine S-thiosulfotransferase: soxX (E1742_17435); sulfur-oxidizing protein SoxY: E1742_17440; sulfur-oxidizing protein SoxZ: soxZ (E1742_17445).
* Hydrogen sulfide => Sulfur. Hydrogen sulfide + 2 Ferricytochrome c <=> Sulfur + 2 Ferrocytochrome c + 2 H+ (R09499, EC 1.8.2.3). Catalysed by sulfide dehydrogenase [flavocytochrome c] flavoprotein chain: E1742_17460; cytochrome subunit of sulfide dehydrogenase: E1742_17455.
* Hydrogen sulfide => L-Cysteine. O-Acetyl-L-serine + Hydrogen sulfide <=> L-Cysteine + Acetate (R00897, EC 2.5.1.47). Catalysed by cysteine synthase: cysK (E1742_13240).
* Links Tetrathionate and Thiosulfate. Tetrathionate + 2 e- <=> 2 Thiosulfate (R10150). Catalysed by tetrathionate reductase subunit B: E1742_13800.

Modules complete in this genome
* Cysteine biosynthesis, serine => cysteine (M00021)
* Sulfide oxidation, sulfide => sulfur (M00985)
